Nitrogen cycle - Pseudomonas beijingensis
KEGG pathway pbej01310
Organism: Pseudomonas beijingensis (Prokaryotes > Bacteria > other Gammaproteobacteria > Pseudomonas)
Derived from the reference map by orthology, which does not show that the pathway is active here.
Only part of this genome's gene assignments is listed here.
Class: Pathway map

[Denitrification, nitrate => nitrogen (module M00529, complete in this genome)]
Step 1: Nitrate => Nitrite. Nitrite + Acceptor + H2O <=> Nitrate + Reduced acceptor (R00798, EC 1.7.99.-). Catalysed by nitrate reductase / nitrite oxidoreductase, beta subunit: narH (PSH84_17775); assimilatory nitrate reductase catalytic subunit: PSH84_13625; nitrate reductase gamma subunit: narI (PSH84_17785); nitrate reductase (cytochrome): napA (PSH84_21545); nitrate reductase (cytochrome), electron transfer subunit: PSH84_21550.
Alternative to step 1: Nitrate => Nitrite. 2 Ferrocytochrome + Nitrate <=> 2 Ferricytochrome + Nitrite + H2O (R03071, EC 1.9.6.1). Catalysed by nitrate reductase (cytochrome): napA.
Step 2: Nitrite => Nitric oxide. Nitric oxide + H2O + Ferricytochrome c <=> Nitrite + Ferrocytochrome c + H+ (R00783, EC 1.7.2.1). Catalysed by nitrite reductase (NO-forming) / hydroxylamine reductase: nirS (PSH84_17640). Alternatively: Nitric oxide + H2O + Oxidized azurin <=> Nitrite + Reduced azurin + H+ (R00785, EC 1.7.2.1). Catalysed by nitrite reductase (NO-forming) / hydroxylamine reductase: nirS.
Step 3: Nitric oxide => Nitrous oxide. Reaction R00294.
Step 4: Nitrous oxide => Nitrogen. Nitrogen + 2 Ferricytochrome c + H2O <=> Nitrous oxide + 2 Ferrocytochrome c + 2 H+ (R02804, EC 1.7.2.4). Catalysed by nitrous-oxide reductase: nosZ (PSH84_20280).

[Dissimilatory nitrate reduction, nitrate => ammonia (module M00530, complete in this genome)]
Step 1: Nitrate => Nitrite. Reaction R00798 (narH, PSH84_13625, narI, napA, PSH84_21550), as in step 1 of module M00529. Alternatively: Nitrate + Hydroquinone <=> Nitrite + Quinone + H2O (R09497, EC 1.7.5.1). Catalysed by nitrate reductase / nitrite oxidoreductase, beta subunit: narH; nitrate reductase gamma subunit: narI. Alternatively: Reaction R03071 (napA), as in the alternative to step 1 of module M00529.
Step 2: Nitrite => Ammonia. Ammonia + 3 NAD+ + 2 H2O <=> Nitrite + 3 NADH + 3 H+ (R00787, EC 1.7.1.15, 1.7.1.4). Catalysed by nitrite reductase (NADH) large subunit: nirB (PSH84_18605); nitrite reductase (NADH) small subunit: nirD (PSH84_18610); nitrite reductase [NAD(P)H] small subunit: nirD (PSH84_13630); nitrite reductase [NAD(P)H] large subunit: nirB (PSH84_13635).

[Modules complete in this genome]
Denitrification, nitrate => nitrogen (M00529)
Assimilatory nitrate reduction, nitrate => ammonia (M00531)
Dissimilatory nitrate reduction, nitrate => ammonia (M00530)
